Chloroalkane and chloroalkene degradation in Alistipes sp. cv1 (metagenomic species pangenome msp_0324)
Subsystem of Gut microbiome atlas model msp_0324, a genome-scale metabolic model of Alistipes sp. cv1 (metagenomic species pangenome msp_0324). It holds 6 reactions.
The model file names no subsystems; reactions are grouped by the subsystem or pathway that their identifiers have in BiGG, VMH, KEGG or MetaCyc, so a group may be only a fragment of its pathway.

- H2O + NAD + 2-Chloroethanal → NADH + 2 H+ + Chloroacetic acid in the cytosol. Chloroacetaldehyde:NAD+ oxidoreductase (EC 1.2.1.3), no gene assigned.
- H2O + ATP + H+ + Ethyne + Reducedferredoxin ⇌ ADP + Phosphate + Ethylene + Oxidizedferredoxin in the cytosol. rxn06926 (EC 1.18.6.1), no gene assigned.
- NAD + trans-3-Chloro-2-propene-1-ol ⇌ NADH + H+ + 3-Chloroallyl aldehyde in the cytosol. trans-3-Chloro-2-propene-1-ol:NAD+ oxidoreductase (EC 1.1.1.1), no gene assigned.
- H2O + 3-Chloroallyl aldehyde → 3 H+ + trans-3-Chloroacrylic acid in the cytosol. rxn03552 (EC 1.2.1.3), no gene assigned.
- NAD + cis-3-Chloro-2-propene-1-ol ⇌ NADH + H+ + cis-3-Chloroallyl aldehyde in the cytosol. cis-3-Chloro-2-propene-1-ol:NAD+ oxidoreductase (EC 1.1.1.1), no gene assigned.
- H2O + cis-3-Chloroallyl aldehyde → 3 H+ + cis-3-Chloroacrylic acid in the cytosol. rxn06890 (EC 1.2.1.3), no gene assigned.